Pentose phosphate pathway in an organism or community that the file does not name
Subsystem of GCF_040093915.1 (pascalaldo/bigg_models_data), a genome-scale metabolic model of an organism or community that the file does not name. It holds 14 reactions and 37 genes.
The model file names no subsystems; reactions are grouped by the subsystem or pathway that their identifiers have in BiGG, VMH, KEGG or MetaCyc, so a group may be only a fragment of its pathway.

1. Glucose 6-phosphate dehydrogenase, EC 1.1.1.363, 1.1.1.49
   D-Glucose 6-phosphate + Nicotinamide adenine dinucleotide phosphate <=> 6-phospho-D-glucono-1,5-lactone + H+ + Nicotinamide adenine dinucleotide phosphate - reduced  (cytosol)
   Genes: CLOINNGCF_040093915_11790

2. 6-phosphogluconolactonase, EC 3.1.1.31
   6-phospho-D-glucono-1,5-lactone + H2O => 6-Phospho-D-gluconate + H+  (cytosol)
   Genes: CLOINNGCF_040093915_07530 or CLOINNGCF_040093915_11780

3. 6-phosphogluconate dehydratase, EC 4.2.1.12
   6-Phospho-D-gluconate => 2-Dehydro-3-deoxy-D-gluconate 6-phosphate + H2O  (cytosol)
   Genes: CLOINNGCF_040093915_09815

4. 2-dehydro-3-deoxy-phosphogluconate aldolase, EC 4.1.2.14, 4.1.2.55
   2-Dehydro-3-deoxy-D-gluconate 6-phosphate => Glyceraldehyde 3-phosphate + Pyruvate  (cytosol)
   Genes: CLOINNGCF_040093915_08285 or CLOINNGCF_040093915_08380 or CLOINNGCF_040093915_08935 or CLOINNGCF_040093915_14255 or CLOINNGCF_040093915_17835

5. Transaldolase, EC 2.2.1.2
   Glyceraldehyde 3-phosphate + Sedoheptulose 7-phosphate <=> D-Erythrose 4-phosphate + D-Fructose 6-phosphate  (cytosol)
   Genes: CLOINNGCF_040093915_01615 or CLOINNGCF_040093915_04925 or CLOINNGCF_040093915_18855

6. Sedoheptulose 1,7-bisphosphate D-glyceraldehyde-3-phosphate-lyase, EC 4.1.2.13
   Sedoheptulose 1,7-bisphosphate <=> Dihydroxyacetone phosphate + D-Erythrose 4-phosphate  (cytosol)
   Genes: CLOINNGCF_040093915_06940 or CLOINNGCF_040093915_06995 or CLOINNGCF_040093915_08090 or CLOINNGCF_040093915_08335 or CLOINNGCF_040093915_11310 or CLOINNGCF_040093915_15405

7. Transketolase, EC 2.2.1.1
   D-Erythrose 4-phosphate + D-Xylulose 5-phosphate <=> D-Fructose 6-phosphate + Glyceraldehyde 3-phosphate  (cytosol)
   Genes: CLOINNGCF_040093915_03275 or CLOINNGCF_040093915_03280 or CLOINNGCF_040093915_04245 or CLOINNGCF_040093915_04250 or (CLOINNGCF_040093915_03275 and CLOINNGCF_040093915_03280)

8. Transketolase, EC 2.2.1.1
   Alpha-D-Ribose 5-phosphate + D-Xylulose 5-phosphate <=> Glyceraldehyde 3-phosphate + Sedoheptulose 7-phosphate  (cytosol)
   Genes: CLOINNGCF_040093915_03275 or CLOINNGCF_040093915_03280 or CLOINNGCF_040093915_04245 or CLOINNGCF_040093915_04250 or (CLOINNGCF_040093915_03275 and CLOINNGCF_040093915_03280)

9. Phosphofructokinase (s7p), EC 2.7.1.11
   ATP + Sedoheptulose 7-phosphate => ADP + H+ + Sedoheptulose 1,7-bisphosphate  (cytosol)
   Genes: CLOINNGCF_040093915_00140 or CLOINNGCF_040093915_12670

10. Phosphogluconate dehydrogenase, EC 1.1.1.351, 1.1.1.44
   6-Phospho-D-gluconate + Nicotinamide adenine dinucleotide phosphate => CO2 + Nicotinamide adenine dinucleotide phosphate - reduced + D-Ribulose 5-phosphate  (cytosol)
   Genes: CLOINNGCF_040093915_08965 or CLOINNGCF_040093915_11785

11. Ribulose 5-phosphate 3-epimerase, EC 5.1.3.1
   D-Ribulose 5-phosphate <=> D-Xylulose 5-phosphate  (cytosol)
   Genes: CLOINNGCF_040093915_08435 or CLOINNGCF_040093915_09035 or CLOINNGCF_040093915_15230 or CLOINNGCF_040093915_15460 or CLOINNGCF_040093915_16415

12. Ribose-5-phosphate isomerase, EC 5.3.1.6
   Alpha-D-Ribose 5-phosphate <=> D-Ribulose 5-phosphate  (cytosol)
   Genes: CLOINNGCF_040093915_03890 or CLOINNGCF_040093915_06080 or CLOINNGCF_040093915_11795 or CLOINNGCF_040093915_12060 or CLOINNGCF_040093915_18530

13. Glucose 6 phosphate isomerase, EC 5.1.3.15, 5.3.1.9
   D-Glucose 6-phosphate <=> Beta D glucose 6 phosphate  (cytosol)
   Genes: CLOINNGCF_040093915_02645

14. Beta-D-Glucose-6-phosphate NADP+ 1-oxoreductase, EC 1.1.1.363, 1.1.1.49
   Beta D glucose 6 phosphate + Nicotinamide adenine dinucleotide phosphate => 6-phospho-D-glucono-1,5-lactone + H+ + Nicotinamide adenine dinucleotide phosphate - reduced  (cytosol)
   Genes: CLOINNGCF_040093915_11790